Pathway: Thiamine metabolism - Ehrlichia ruminantium Gardel
KEGG pathway erg00730
Organism: Ehrlichia ruminantium Gardel (Prokaryotes > Bacteria > Alphaproteobacteria > Ehrlichia)
The steps and any description are KEGG's general ones. This genome's genes are matched to them by orthology.
Class: Metabolism > Metabolism of cofactors and vitamins

Thiamine biosynthesis, prokaryotes, AIR (+ DXP/glycine) => TMP/TPP (module M00895, partly present):
Step 1: Sulfur-carrier protein => Adenylyl-[sulfur-carrier protein]. Reaction R07459. No gene is listed for this step.
Step 2: Adenylyl-[sulfur-carrier protein] => Thiocarboxy-[sulfur-carrier protein]. Reaction R07461. No gene is listed for this step.
Step 3: New starting compound: Glycine => Iminoglycine. Glycine + Oxygen <=> Iminoglycine + Hydrogen peroxide (R07463, EC 1.4.3.19). Catalysed by glycine oxidase: thio (ERGA_CDS_05860).
Step 4: 1-Deoxy-D-xylulose 5-phosphate + Iminoglycine + Thiocarboxy-[sulfur-carrier protein] => 2-[(2R,5Z)-2-Carboxy-4-methylthiazol-5(2H)-ylidene]ethyl phosphate. 1-Deoxy-D-xylulose 5-phosphate + Iminoglycine + Thiocarboxy-[sulfur-carrier protein] <=> 2-[(2R,5Z)-2-Carboxy-4-methylthiazol-5(2H)-ylidene]ethyl phosphate + Sulfur-carrier protein + 2 H2O (R10247, EC 2.8.1.10). Catalysed by thiazole synthase: thiG (ERGA_CDS_07950).
Step 5: 2-[(2R,5Z)-2-Carboxy-4-methylthiazol-5(2H)-ylidene]ethyl phosphate => 2-(2-Carboxy-4-methylthiazol-5-yl)ethyl phosphate. Reaction R09977. No gene is listed for this step.
Step 6: New starting compound: Aminoimidazole ribotide => 4-Amino-2-methyl-5-(phosphooxymethyl)pyrimidine. Aminoimidazole ribotide + S-Adenosyl-L-methionine <=> 4-Amino-2-methyl-5-(phosphooxymethyl)pyrimidine + 5'-Deoxyadenosine + L-Methionine + Formate + CO (R03472, EC 4.1.99.17). Catalysed by phosphomethylpyrimidine synthase: thiC (ERGA_CDS_02970).
Step 7: 4-Amino-2-methyl-5-(phosphooxymethyl)pyrimidine => 4-Amino-5-hydroxymethyl-2-methylpyrimidine diphosphate. ATP + 4-Amino-2-methyl-5-(phosphooxymethyl)pyrimidine <=> ADP + 4-Amino-5-hydroxymethyl-2-methylpyrimidine diphosphate (R04509, EC 2.7.4.7). Catalysed by hydroxymethylpyrimidine/phosphomethylpyrimidine kinase: thiD (ERGA_CDS_01870).
Step 8: 4-Amino-5-hydroxymethyl-2-methylpyrimidine diphosphate + 2-(2-Carboxy-4-methylthiazol-5-yl)ethyl phosphate => Thiamin monophosphate. 4-Amino-5-hydroxymethyl-2-methylpyrimidine diphosphate + 2-(2-Carboxy-4-methylthiazol-5-yl)ethyl phosphate <=> Thiamin monophosphate + Diphosphate + CO2 (R10712, EC 2.5.1.3). Catalysed by thiamine-phosphate pyrophosphorylase: thiE (ERGA_CDS_02030).
Step 9: Thiamin monophosphate => Thiamin diphosphate. ATP + Thiamin monophosphate <=> ADP + Thiamin diphosphate (R00617, EC 2.7.4.16). Catalysed by thiamine-monophosphate kinase: thiL (ERGA_CDS_05120).

Thiamine salvage pathway, HMP/HET => TMP (module M00899, partly present):
Step 1: 5-(2-Hydroxyethyl)-4-methylthiazole => 4-Methyl-5-(2-phosphooxyethyl)thiazole. Reaction R04448. No gene is listed for this step.
Step 2: New starting compound: 4-Amino-5-hydroxymethyl-2-methylpyrimidine => 4-Amino-2-methyl-5-(phosphooxymethyl)pyrimidine. ATP + 4-Amino-5-hydroxymethyl-2-methylpyrimidine <=> ADP + 4-Amino-2-methyl-5-(phosphooxymethyl)pyrimidine (R03471, EC 2.7.1.49). Catalysed by hydroxymethylpyrimidine/phosphomethylpyrimidine kinase: thiD.
Step 3: 4-Amino-2-methyl-5-(phosphooxymethyl)pyrimidine => 4-Amino-5-hydroxymethyl-2-methylpyrimidine diphosphate. Reaction R04509 (thiD), as in step 7 of module M00895.
Step 4: 4-Amino-5-hydroxymethyl-2-methylpyrimidine diphosphate + 4-Methyl-5-(2-phosphooxyethyl)thiazole => Thiamin monophosphate. 4-Amino-5-hydroxymethyl-2-methylpyrimidine diphosphate + 4-Methyl-5-(2-phosphooxyethyl)thiazole <=> Diphosphate + Thiamin monophosphate (R03223, EC 2.5.1.3). Catalysed by thiamine-phosphate pyrophosphorylase: thiE.

Further reactions:
* Thiamin diphosphate => Thiamin triphosphate. Thiamin diphosphate + ADP <=> Thiamin triphosphate + AMP (R11319, EC 2.7.4.3). Catalysed by adenylate kinase: adk (ERGA_CDS_06090).
* [Enzyme]-cysteine + L-Cysteine => [Enzyme]-S-sulfanylcysteine. [Enzyme]-cysteine + L-Cysteine <=> [Enzyme]-S-sulfanylcysteine + L-Alanine (R07460, EC 2.8.1.7). Catalysed by cysteine desulfurase: iscS (ERGA_CDS_04250), iscS (ERGA_CDS_04240).
